Lysine biosynthesis in an organism or community that the file does not name
Subsystem of FNED7-bin-5_model_KBase_model (celawson87/reverseEcology), a genome-scale metabolic model of an organism or community that the file does not name. It holds 4 reactions and 4 genes.
The model file names no subsystems; reactions are grouped by the subsystem or pathway that their identifiers have in BiGG, VMH, KEGG or MetaCyc, so a group may be only a fragment of its pathway.

1. rxn03012 (rxn03012_c0), EC 3.5.99.-
   L-2-Amino-6-oxopimelate -> H2O + H+ + tetrahydrodipicolinate  (cytosol_0)
   Genes: unknown gene

2. UDP N acetylmuramoyl L alanyl D glutamate L meso 2 6 diaminoheptanedioate gamma ligase ADP forming (rxn02011_c0), EC 6.3.2.13
   ATP + meso-2,6-Diaminopimelate + UDP-N-acetylmuramoyl-L-alanyl-D-glutamate -> ADP + Phosphate + H+ + UDP-N-acetylmuramoyl-L-alanyl-D-gamma-glutamyl-meso-2-6-diaminopimelate  (cytosol_0)
   Genes: FNED7-bin-5.genome.CDS.1556 or FNED7-bin-5.genome.CDS.1842

3. meso 2 6 diaminoheptanedioate carboxy lyase L lysine forming (rxn00313_c0), EC 4.1.1.20
   H+ + meso-2,6-Diaminopimelate -> CO2 + L-Lysine  (cytosol_0)
   Genes: FNED7-bin-5.genome.CDS.1388

4. Succinyl CoA 2 3 4 5 tetrahydropyridine 2 6 dicarboxylate N succinyltransferase (rxn03031_c0), EC 2.3.1.117
   CoA + N-Succinyl-L-2-amino-6-oxopimelate -> H2O + Succinyl-CoA + tetrahydrodipicolinate  (cytosol_0)
   Genes: ((FNED7-bin-5.genome.CDS.2042)) or ((FNED7-bin-5.genome.CDS.2042))

Genes: FNED7-bin-5.genome.CDS.1556, FNED7-bin-5.genome.CDS.1842, FNED7-bin-5.genome.CDS.1388, FNED7-bin-5.genome.CDS.2042